De Novo Triacylglycerol Biosynthesis TG(22:0/22:4(7Z,10Z,13Z,16Z)/22:1(13Z)) (SMP0169740, PW171409)

Organism: Rattus norvegicus
Category: Metabolite Pathway / Metabolic
Propagated by homology from SMP0019904

Summary
A triglyceride (TG, triacylglycerol, TAG, or triacylglyceride) is an ester derived from glycerol and three fatty acids. Triglycerides are the main constituents of body fat in humans and other animals, as well as vegetable fat. They are also present in the blood to enable the bidirectional transference of adipose fat and blood glucose from the liver, and are a major component of human skin oils. (Wikipedia) De novo biosynthesis of triglycerides is also known as the phosphatidic acid pathway, and it is mainly associated with the liver and adipose tissue. All membrane-localized enzymes are coloured dark green in the image. First, dihydroxyacetone phosphate (or glycerone phosphate) from glycolysis is used by the cytosolic enzyme glycerol-3-phosphate dehydrogenase [NAD(+)] to synthesize sn-glycerol 3-phosphate. Second, the mitochondrial outer membrane enzyme glycerol-3-phosphate acyltransferase esterifies an acyl-group to the sn-1 position of sn-glycerol 3-phosphate to form 1-acyl-sn-glycerol 3-phosphate (lysophosphatidic acid or LPA). The next three steps are localized to the endoplasmic reticulum membrane. The enzyme 1-acyl-sn-glycerol-3-phosphate acyltransferase converts LPA into phosphatidic acid (1,2-diacyl-sn-glycerol 3-phosphate) by esterifying an acyl-group to the sn-2 position of the glycerol backbone. Next, magnesium-dependent phosphatidate phosphatase catalyzes the conversion of phosphatidic acid into diacylglycerol. Last, the enzyme diacylglycerol O-acyltransferase synthesizes triacylglycerol from diacylglycerol and a fatty acyl-CoA.

Proteins
Glycerol-3-phosphate dehydrogenase [NAD(+)], cytoplasmic (Gpd1, Q5I0F4)

Metabolites
Adrenoyl-CoA; Coenzyme A; DG(22:0/22:4(7Z,10Z,13Z,16Z)/0:0); Dihydroxyacetone phosphate; Docosanoyl-CoA; Erucoyl-CoA; Glycerol 3-phosphate; Hydrogen Ion; LysoPA(22:0/0:0); NAD; NADH; PA(22:0/22:4(7Z,10Z,13Z,16Z)); Phosphate; TG(22:0/22:4(7Z,10Z,13Z,16Z)/22:1(13Z)); Water

Reactions among these elements
1. Dihydroxyacetone phosphate + NADH => Glycerol 3-phosphate + NAD; catalysed by Glycerol-3-phosphate dehydrogenase [NAD(+)], cytoplasmic
2. Docosanoyl-CoA + Glycerol 3-phosphate => Coenzyme A + LysoPA(22:0/0:0); catalysed by Glycerol-3-phosphate acyltransferase (Gpat2)
3. LysoPA(22:0/0:0) + Adrenoyl-CoA => Coenzyme A + PA(22:0/22:4(7Z,10Z,13Z,16Z)); catalysed by 1-Acyl-sn-glycerol-3-phosphate acyltransferase
4. PA(22:0/22:4(7Z,10Z,13Z,16Z)) + Water => DG(22:0/22:4(7Z,10Z,13Z,16Z)/0:0) + Phosphate; catalysed by Phosphatidate phosphatase
5. DG(22:0/22:4(7Z,10Z,13Z,16Z)/0:0) + Erucoyl-CoA => TG(22:0/22:4(7Z,10Z,13Z,16Z)/22:1(13Z)) + Coenzyme A; catalysed by Diacylglycerol O-acyltransferase

References
PMID 15057822, PMID 22673903